Pathway: Carbon metabolism - Pseudoalteromonas sp. A25
KEGG pathway psaz01200
Organism: Pseudoalteromonas sp. A25 (Prokaryotes > Bacteria > other Gammaproteobacteria > Pseudoalteromonas)
Genes are placed on KEGG's reference pathway by orthology. The organism may not use every step.
Class: Pathway map

Carbon metabolism is the most basic aspect of life. This map presents an overall view of central carbon metabolism, where the number of carbons is shown for each compound denoted by a circle, excluding a cofactor (CoA, CoM, THF, or THMPT) that is replaced by an asterisk. The map contains carbon utilization pathways of glycolysis (map00010), pentose phosphate pathway (map00030), and citrate cycle (map00020), and six known carbon fixation pathways (map00710 and map00720) as well as some pathways of methane metabolism (map00680). The six carbon fixation pathways are: (1) reductive pentose phosphate cycle (Calvin cycle) in plants and cyanobacteria that perform oxygenic photosynthesis, (2) reductive citrate cycle in photosynthetic green sulfur bacteria and some chemolithoautotrophs, (3) 3-hydroxypropionate bi-cycle in photosynthetic green nonsulfur bacteria, two variants of 4-hydroxybutyrate pathways in Crenarchaeota called (4) hydroxypropionate-hydroxybutyrate cycle and (5) dicarboxylate-hydroxybutyrate cycle, and (6) reductive acetyl-CoA pathway in methanogenic bacteria.

## Pentose phosphate pathway (Pentose phosphate cycle) (module M00004, complete in this genome)
1. beta-D-Glucose 6-phosphate => D-Glucono-1,5-lactone 6-phosphate. beta-D-Glucose 6-phosphate + NADP+ <=> D-Glucono-1,5-lactone 6-phosphate + NADPH + H+ (R02736, EC 1.1.1.363, 1.1.1.49). Catalysed by glucose-6-phosphate 1-dehydrogenase: zwf (PA25_11680). Alternatively: beta-D-Glucose 6-phosphate + NAD+ <=> D-Glucono-1,5-lactone 6-phosphate + NADH + H+ (R10907, EC 1.1.1.363). Catalysed by glucose-6-phosphate 1-dehydrogenase: zwf.
2. D-Glucono-1,5-lactone 6-phosphate => 6-Phospho-D-gluconate. D-Glucono-1,5-lactone 6-phosphate + H2O <=> 6-Phospho-D-gluconate (R02035, EC 3.1.1.31). Catalysed by 6-phosphogluconolactonase: PA25_11690.
3. 6-Phospho-D-gluconate => D-Ribulose 5-phosphate. 6-Phospho-D-gluconate + NADP+ <=> D-Ribulose 5-phosphate + CO2 + NADPH + H+ (R01528, EC 1.1.1.44). Catalysed by 6-phosphogluconate dehydrogenase: gnd (PA25_18480). Alternatively: 6-Phospho-D-gluconate + NAD+ <=> D-Ribulose 5-phosphate + CO2 + NADH + H+ (R10221, EC 1.1.1.343). Catalysed by 6-phosphogluconate dehydrogenase: gnd.
4. D-Ribulose 5-phosphate <=> D-Xylulose 5-phosphate (R01529, EC 5.1.3.1). Catalysed by ribulose-phosphate 3-epimerase: rpe (PA25_29920).
5. From the product of step 3: D-Ribulose 5-phosphate <=> D-Ribose 5-phosphate. D-Ribose 5-phosphate <=> D-Ribulose 5-phosphate (R01056, EC 5.3.1.6). Catalysed by ribose 5-phosphate isomerase A: rpiA (PA25_26850).
6. D-Ribose 5-phosphate + D-Xylulose 5-phosphate <=> Sedoheptulose 7-phosphate + D-Glyceraldehyde 3-phosphate. Sedoheptulose 7-phosphate + D-Glyceraldehyde 3-phosphate <=> D-Ribose 5-phosphate + D-Xylulose 5-phosphate (R01641, EC 2.2.1.1). Catalysed by transketolase: tkt (PA25_07940).
7. Sedoheptulose 7-phosphate + D-Glyceraldehyde 3-phosphate <=> D-Erythrose 4-phosphate + D-Fructose 6-phosphate (R08575, EC 2.2.1.2). Catalysed by transaldolase: tal (PA25_07010).
8. D-Erythrose 4-phosphate + D-Xylulose 5-phosphate <=> D-Fructose 6-phosphate + D-Glyceraldehyde 3-phosphate. D-Fructose 6-phosphate + D-Glyceraldehyde 3-phosphate <=> D-Erythrose 4-phosphate + D-Xylulose 5-phosphate (R01067, EC 2.2.1.1). Catalysed by transketolase: tkt.
9. D-Fructose 6-phosphate <=> alpha-D-Glucose 6-phosphate. alpha-D-Glucose 6-phosphate <=> D-Fructose 6-phosphate (R13199, EC 5.3.1.9). Catalysed by glucose-6-phosphate isomerase: pgi (PA25_11670).
10. alpha-D-Glucose 6-phosphate <=> beta-D-Glucose 6-phosphate (R02739, EC 5.3.1.9). Catalysed by glucose-6-phosphate isomerase: pgi.

## Glycolysis (Embden-Meyerhof pathway), glucose => pyruvate (module M00001, complete in this genome)
1. alpha-D-Glucose => alpha-D-Glucose 6-phosphate. ATP + alpha-D-Glucose <=> ADP + alpha-D-Glucose 6-phosphate (R01786, EC 2.7.1.2). Catalysed by glucokinase: glk (PA25_12540).
2. alpha-D-Glucose 6-phosphate <=> D-Fructose 6-phosphate. Reaction R13199 (pgi), as in step 9 of module M00004.
3. D-Fructose 6-phosphate => D-Fructose 1,6-bisphosphate. ATP + D-Fructose 6-phosphate <=> ADP + D-Fructose 1,6-bisphosphate (R00756, EC 2.7.1.11). Catalysed by 6-phosphofructokinase 1: pfkA (PA25_08080).
4. D-Fructose 1,6-bisphosphate <=> Glycerone phosphate + D-Glyceraldehyde 3-phosphate (R01068, EC 4.1.2.13). Catalysed by fructose-bisphosphate aldolase, class II: fba (PA25_27260).
5. Glycerone phosphate <=> D-Glyceraldehyde 3-phosphate. D-Glyceraldehyde 3-phosphate <=> Glycerone phosphate (R01015, EC 5.3.1.1). Catalysed by triosephosphate isomerase (TIM): tpiA (PA25_11450).
6. D-Glyceraldehyde 3-phosphate <=> 3-Phospho-D-glyceroyl phosphate. D-Glyceraldehyde 3-phosphate + Orthophosphate + NAD+ <=> 3-Phospho-D-glyceroyl phosphate + NADH + H+ (R01061, EC 1.2.1.12). Catalysed by glyceraldehyde 3-phosphate dehydrogenase (phosphorylating): gapB (PA25_12670), gapA_2 (PA25_20890).
7. 3-Phospho-D-glyceroyl phosphate <=> 3-Phospho-D-glycerate. ATP + 3-Phospho-D-glycerate <=> ADP + 3-Phospho-D-glyceroyl phosphate (R01512, EC 2.7.2.3). Catalysed by phosphoglycerate kinase: pgk (PA25_27270).
8. 3-Phospho-D-glycerate <=> 2-Phospho-D-glycerate. 2-Phospho-D-glycerate <=> 3-Phospho-D-glycerate (R01518, EC 5.4.2.12). Catalysed by 2,3-bisphosphoglycerate-independent phosphoglycerate mutase: gpmI (PA25_27090).
9. 2-Phospho-D-glycerate <=> Phosphoenolpyruvate. 2-Phospho-D-glycerate <=> Phosphoenolpyruvate + H2O (R00658, EC 4.2.1.11). Catalysed by enolase 1/2/3: eno (PA25_10210).
10. Phosphoenolpyruvate => Pyruvate. ATP + Pyruvate <=> ADP + Phosphoenolpyruvate (R00200, EC 2.7.1.40). Catalysed by pyruvate kinase: PA25_18490.

## Citrate cycle (TCA cycle, Krebs cycle) (module M00009, complete in this genome)
1. Acetyl-CoA + Oxaloacetate <=> Citrate. Citrate + CoA <=> Acetyl-CoA + H2O + Oxaloacetate (R00351, EC 2.3.3.1, 2.3.3.5). Catalysed by citrate synthase: PA25_17710; 2-methylcitrate synthase: prpC (PA25_37640).
2. Citrate => Isocitrate. Citrate <=> cis-Aconitate + H2O (R01325, EC 4.2.1.3). Catalysed by aconitate hydratase: PA25_01120; aconitate hydratase 2 / 2-methylisocitrate dehydratase: PA25_30520. Then: Isocitrate <=> cis-Aconitate + H2O (R01900, EC 4.2.1.3). Catalysed by aconitate hydratase: PA25_01120; aconitate hydratase 2 / 2-methylisocitrate dehydratase: PA25_30520. Alternatively: Citrate <=> Isocitrate (R01324, EC 4.2.1.3). Catalysed by aconitate hydratase: PA25_01120; aconitate hydratase 2 / 2-methylisocitrate dehydratase: PA25_30520.
3. Isocitrate => 2-Oxoglutarate. Isocitrate + NADP+ <=> Oxalosuccinate + NADPH + H+ (R01899, EC 1.1.1.42). Catalysed by isocitrate dehydrogenase: PA25_14110. Then: Oxalosuccinate <=> 2-Oxoglutarate + CO2 (R00268, EC 1.1.1.42). Catalysed by isocitrate dehydrogenase: PA25_14110. Alternatively: Isocitrate + NADP+ <=> 2-Oxoglutarate + CO2 + NADPH + H+ (R00267, EC 1.1.1.42). Catalysed by isocitrate dehydrogenase: PA25_14110. Alternatively: Isocitrate + NAD+ <=> 2-Oxoglutarate + CO2 + NADH + H+ (R00709, EC 1.1.1.41). Catalysed by isocitrate dehydrogenase (NAD+): PA25_32920.
4. 2-Oxoglutarate + Enzyme N6-(lipoyl)lysine => [Dihydrolipoyllysine-residue succinyltransferase] S-succinyldihydrolipoyllysine. 2-Oxoglutarate + Thiamin diphosphate <=> 3-Carboxy-1-hydroxypropyl-ThPP + CO2 (R00621, EC 1.2.4.2). Catalysed by 2-oxoglutarate dehydrogenase E1 component: sucA (PA25_17660). Then: 3-Carboxy-1-hydroxypropyl-ThPP + Enzyme N6-(lipoyl)lysine <=> [Dihydrolipoyllysine-residue succinyltransferase] S-succinyldihydrolipoyllysine + Thiamin diphosphate (R03316, EC 1.2.4.2). Catalysed by 2-oxoglutarate dehydrogenase E1 component: sucA. Alternatively: 2-Oxoglutarate + Enzyme N6-(lipoyl)lysine <=> [Dihydrolipoyllysine-residue succinyltransferase] S-succinyldihydrolipoyllysine + CO2 (R01700, EC 1.2.4.2). Catalysed by 2-oxoglutarate dehydrogenase E1 component: sucA.
5. [Dihydrolipoyllysine-residue succinyltransferase] S-succinyldihydrolipoyllysine => Succinyl-CoA + Enzyme N6-(dihydrolipoyl)lysine. Succinyl-CoA + Enzyme N6-(dihydrolipoyl)lysine <=> CoA + [Dihydrolipoyllysine-residue succinyltransferase] S-succinyldihydrolipoyllysine (R02570, EC 2.3.1.61). Catalysed by 2-oxoglutarate dehydrogenase E2 component (dihydrolipoamide succinyltransferase): sucB (PA25_17650).
6. Enzyme N6-(dihydrolipoyl)lysine => Enzyme N6-(lipoyl)lysine. Enzyme N6-(dihydrolipoyl)lysine + NAD+ <=> Enzyme N6-(lipoyl)lysine + NADH + H+ (R07618, EC 1.8.1.4). Catalysed by dihydrolipoyl dehydrogenase: lpdA (PA25_26250).
7. Succinyl-CoA <=> Succinate. ATP + Succinate + CoA <=> ADP + Orthophosphate + Succinyl-CoA (R00405, EC 6.2.1.5). Catalysed by succinyl-CoA synthetase alpha subunit: PA25_17630; succinyl-CoA synthetase beta subunit: sucC (PA25_17640).
8. Succinate <=> Fumarate. Quinone + Succinate <=> Hydroquinone + Fumarate (R02164, EC 1.3.5.1). Catalysed by succinate dehydrogenase flavoprotein subunit: sdhA (PA25_17680); succinate dehydrogenase iron-sulfur subunit: sdhB (PA25_17670); succinate dehydrogenase cytochrome b subunit: sdhC (PA25_17700); succinate dehydrogenase membrane anchor subunit: sdhD (PA25_17690).
9. Fumarate <=> (S)-Malate. (S)-Malate <=> Fumarate + H2O (R01082, EC 4.2.1.2). Catalysed by fumarate hydratase, class I: PA25_20490; fumarate hydratase, class II: fumC (PA25_00340).
10. (S)-Malate <=> Oxaloacetate. (S)-Malate + NAD+ <=> Oxaloacetate + NADH + H+ (R00342, EC 1.1.1.37). Catalysed by malate dehydrogenase: mdh (PA25_25900).

## Methylcitrate cycle (module M00982, complete in this genome)
1. Oxaloacetate + Propanoyl-CoA <=> 2-Methylcitrate. 2-Methylcitrate + CoA <=> Propanoyl-CoA + Oxaloacetate + H2O (R00931, EC 2.3.3.5). Catalysed by 2-methylcitrate synthase: prpC.
2. 2-Methylcitrate => 2-Methyl-trans-aconitate. 2-Methylcitrate <=> 2-Methyl-trans-aconitate + H2O (R11263, EC 4.2.1.117). Catalysed by 2-methylcitrate dehydratase (2-methyl-trans-aconitate forming): acnD (PA25_37630).
3. 2-Methyl-trans-aconitate <=> (Z)-But-2-ene-1,2,3-tricarboxylate (R11264, EC 5.3.3.-). Catalysed by 2-methylaconitate isomerase: PA25_37620.
4. (Z)-But-2-ene-1,2,3-tricarboxylate <=> (2S,3R)-3-Hydroxybutane-1,2,3-tricarboxylate. (2S,3R)-3-Hydroxybutane-1,2,3-tricarboxylate <=> (Z)-But-2-ene-1,2,3-tricarboxylate + H2O (R04425, EC 4.2.1.99). Catalysed by aconitate hydratase 2 / 2-methylisocitrate dehydratase: PA25_30520; aconitate hydratase A / 2-methylisocitrate dehydratase: PA25_01120.
5. (2S,3R)-3-Hydroxybutane-1,2,3-tricarboxylate <=> Succinate. (2S,3R)-3-Hydroxybutane-1,2,3-tricarboxylate <=> Pyruvate + Succinate (R00409, EC 4.1.3.30). Catalysed by isocitrate/methylisocitrate lyase: PA25_39200; methylisocitrate lyase: prpB (PA25_37650).
6. Succinate <=> Fumarate. Reaction R02164 (sdhA, sdhB, sdhC, sdhD), as in step 8 of module M00009.
7. Fumarate <=> (S)-Malate. Reaction R01082 (PA25_20490, fumC), as in step 9 of module M00009.
8. (S)-Malate <=> Oxaloacetate. Reaction R00342 (mdh), as in step 10 of module M00009.

## Glyoxylate cycle (module M00012, complete in this genome)
1. Acetyl-CoA + Oxaloacetate <=> Citrate. Reaction R00351 (PA25_17710, prpC), as in step 1 of module M00009.
2. Citrate => cis-Aconitate. Reaction R01325 (PA25_01120, PA25_30520), as in step 2 of module M00009.
3. cis-Aconitate => Isocitrate. Reaction R01900 (PA25_01120, PA25_30520), as in step 2 of module M00009.
4. Isocitrate => Glyoxylate. Isocitrate <=> Succinate + Glyoxylate (R00479, EC 4.1.3.1). Catalysed by isocitrate/methylisocitrate lyase: PA25_39200.
5. Acetyl-CoA + Glyoxylate <=> (S)-Malate. (S)-Malate + CoA <=> Acetyl-CoA + H2O + Glyoxylate (R00472, EC 2.3.3.9). Catalysed by malate synthase: glcB (PA25_39190).
6. (S)-Malate <=> Oxaloacetate. Reaction R00342 (mdh), as in step 10 of module M00009.

## Entner-Doudoroff pathway, glucose-6P => glyceraldehyde-3P + pyruvate (module M00008, complete in this genome)
1. beta-D-Glucose 6-phosphate => D-Glucono-1,5-lactone 6-phosphate. Reaction R02736 (zwf), as in step 1 of module M00004.
2. D-Glucono-1,5-lactone 6-phosphate => 6-Phospho-D-gluconate. Reaction R02035 (PA25_11690), as in step 2 of module M00004.
3. 6-Phospho-D-gluconate => 2-Dehydro-3-deoxy-6-phospho-D-gluconate. 6-Phospho-D-gluconate <=> 2-Dehydro-3-deoxy-6-phospho-D-gluconate + H2O (R02036, EC 4.2.1.12). Catalysed by phosphogluconate dehydratase: edd (PA25_20910).
4. 2-Dehydro-3-deoxy-6-phospho-D-gluconate <=> D-Glyceraldehyde 3-phosphate + Pyruvate (R05605, EC 4.1.2.14). Catalysed by 2-dehydro-3-deoxyphosphogluconate aldolase / (4S)-4-hydroxy-2-oxoglutarate aldolase: PA25_20900.

## Glycine cleavage system (module M00621, complete in this genome)
1. Glycine + Lipoylprotein <=> [Protein]-S8-aminomethyldihydrolipoyllysine + CO2 (R03425, EC 1.4.4.2). Catalysed by glycine cleavage system P protein (glycine dehydrogenase): gcvP (PA25_25610).
2. [Protein]-S8-aminomethyldihydrolipoyllysine + Tetrahydrofolate <=> Dihydrolipoylprotein + 5,10-Methylenetetrahydrofolate + Ammonia (R04125, EC 2.1.2.10). Catalysed by glycine cleavage system T protein (aminomethyltransferase): gcvT (PA25_25630).
3. Dihydrolipoylprotein => Lipoylprotein. Dihydrolipoylprotein + NAD+ <=> Lipoylprotein + NADH + H+ (R03815, EC 1.8.1.4). Catalysed by dihydrolipoyl dehydrogenase: lpdA.
4. From the substrate of step 2: Glycine + Tetrahydrofolate => Ammonia + 5,10-Methylenetetrahydrofolate. Glycine + Tetrahydrofolate + NAD+ <=> 5,10-Methylenetetrahydrofolate + Ammonia + CO2 + NADH + H+ (R01221, EC 1.4.1.27). Catalysed by glycine cleavage system P protein (glycine dehydrogenase): gcvP; dihydrolipoyl dehydrogenase: lpdA; glycine cleavage system T protein (aminomethyltransferase): gcvT; glycine cleavage system H protein: gcvH (PA25_25620).

## Serine biosynthesis, glycerate-3P => serine (module M00020, complete in this genome)
1. 3-Phospho-D-glycerate => 3-Phosphonooxypyruvate. 3-Phospho-D-glycerate + NAD+ <=> 3-Phosphonooxypyruvate + NADH + H+ (R01513, EC 1.1.1.95). Catalysed by D-3-phosphoglycerate dehydrogenase / 2-oxoglutarate reductase: serA (PA25_26860).
2. 3-Phosphonooxypyruvate => O-Phospho-L-serine. O-Phospho-L-serine + 2-Oxoglutarate <=> 3-Phosphonooxypyruvate + L-Glutamate (R04173, EC 2.6.1.52). Catalysed by phosphoserine aminotransferase: serC (PA25_16970).
3. O-Phospho-L-serine => L-Serine. O-Phospho-L-serine + H2O <=> L-Serine + Orthophosphate (R00582, EC 3.1.3.3). Catalysed by phosphoserine phosphatase: serB (PA25_26290).

## Cysteine biosynthesis, serine => cysteine (module M00021, complete in this genome)
1. L-Serine => O-Acetyl-L-serine. L-Serine + Acetyl-CoA <=> O-Acetyl-L-serine + CoA (R00586, EC 2.3.1.30). Catalysed by serine O-acetyltransferase: PA25_26420.
2. O-Acetyl-L-serine + Hydrogen sulfide => L-Cysteine. O-Acetyl-L-serine + Hydrogen sulfide <=> L-Cysteine + Acetate (R00897, EC 2.5.1.47). Catalysed by cysteine synthase: cysK (PA25_20660).

## Phosphate acetyltransferase-acetate kinase pathway, acetyl-CoA => acetate (module M00579, complete in this genome)
1. Acetyl-CoA <=> Acetyl phosphate. Acetyl-CoA + Orthophosphate <=> CoA + Acetyl phosphate (R00230, EC 2.3.1.8). Catalysed by phosphate acetyltransferase: PA25_13600.
2. Acetyl phosphate <=> Acetate. ATP + Acetate <=> ADP + Acetyl phosphate (R00315, EC 2.7.2.1). Catalysed by acetate kinase: ackA (PA25_13610).

## Reductive pentose phosphate cycle (Calvin cycle) (module M00165, partly present)
1. CO2 + D-Ribulose 1,5-bisphosphate => 3-Phospho-D-glycerate. Reaction R00024. No gene is listed for this step.
2. 3-Phospho-D-glycerate <=> 3-Phospho-D-glyceroyl phosphate. Reaction R01512 (pgk), as in step 7 of module M00001.
3. 3-Phospho-D-glyceroyl phosphate <=> D-Glyceraldehyde 3-phosphate. Reaction R01061 (gapB, gapA_2), as in step 6 of module M00001.
4. D-Glyceraldehyde 3-phosphate <=> Glycerone phosphate. Reaction R01015 (tpiA), as in step 5 of module M00001.
5. D-Glyceraldehyde 3-phosphate + Glycerone phosphate <=> D-Fructose 1,6-bisphosphate. Reaction R01068 (fba), as in step 4 of module M00001.
6. D-Fructose 1,6-bisphosphate => D-Fructose 6-phosphate. D-Fructose 1,6-bisphosphate + H2O <=> D-Fructose 6-phosphate + Orthophosphate (R00762, EC 3.1.3.11). Catalysed by fructose-1,6-bisphosphatase I: fbp (PA25_28790).
7. D-Fructose 6-phosphate + D-Glyceraldehyde 3-phosphate <=> D-Erythrose 4-phosphate + D-Xylulose 5-phosphate. Reaction R01067 (tkt), as in step 8 of module M00004.
8. D-Erythrose 4-phosphate + Glycerone phosphate => Sedoheptulose 1,7-bisphosphate. Sedoheptulose 1,7-bisphosphate <=> Glycerone phosphate + D-Erythrose 4-phosphate (R01829, EC 4.1.2.13). Catalysed by fructose-bisphosphate aldolase, class II: fba.
9. From the product of step 7: D-Erythrose 4-phosphate + D-Fructose 6-phosphate <=> Sedoheptulose 7-phosphate + D-Glyceraldehyde 3-phosphate. Reaction R08575 (tal), as in step 7 of module M00004.
10. From the product of step 8: Sedoheptulose 1,7-bisphosphate => Sedoheptulose 7-phosphate. Reaction R01845. No gene is listed for this step.
11. Sedoheptulose 7-phosphate + D-Glyceraldehyde 3-phosphate <=> D-Ribose 5-phosphate + D-Xylulose 5-phosphate. Reaction R01641 (tkt), as in step 6 of module M00004.
12. D-Ribose 5-phosphate <=> D-Ribulose 5-phosphate. Reaction R01056 (rpiA), as in step 5 of module M00004.
13. From the product of step 11: D-Xylulose 5-phosphate <=> D-Ribulose 5-phosphate. Reaction R01529 (rpe), as in step 4 of module M00004.
14. D-Ribulose 5-phosphate => D-Ribulose 1,5-bisphosphate. ATP + D-Ribulose 5-phosphate <=> ADP + D-Ribulose 1,5-bisphosphate (R01523, EC 2.7.1.19). Catalysed by phosphoribulokinase: PA25_29230.

## Formaldehyde assimilation, serine pathway (module M00346, partly present)
1. Glycine => L-Serine. 5,10-Methylenetetrahydrofolate + Glycine + H2O <=> Tetrahydrofolate + L-Serine (R00945, EC 2.1.2.1). Catalysed by glycine hydroxymethyltransferase: glyA (PA25_24260).
2. L-Serine => Hydroxypyruvate. Reaction R00588. No gene is listed for this step.
3. Hydroxypyruvate => D-Glycerate. D-Glycerate + NAD+ <=> Hydroxypyruvate + NADH + H+ (R01388, EC 1.1.1.29). Catalysed by glycerate dehydrogenase: hprA (PA25_24510).
4. D-Glycerate => 2-Phospho-D-glycerate. Reaction R08572. No gene is listed for this step.
5. 2-Phospho-D-glycerate <=> Phosphoenolpyruvate. Reaction R00658 (eno), as in step 9 of module M00001.
6. Phosphoenolpyruvate => Oxaloacetate. Orthophosphate + Oxaloacetate <=> H2O + Phosphoenolpyruvate + CO2 (R00345, EC 4.1.1.31). Catalysed by phosphoenolpyruvate carboxylase: ppc (PA25_34160).
7. Oxaloacetate <=> (S)-Malate. Reaction R00342 (mdh), as in step 10 of module M00009.
8. (S)-Malate => L-Malyl-CoA. Reaction R01256. No gene is listed for this step.
9. L-Malyl-CoA <=> Glyoxylate. Reaction R00473. No gene is listed for this step.
10. Glyoxylate => Glycine. Reaction R00588. No gene is listed for this step.

## Further reactions
Acetyl-CoA => Malonyl-CoA. ATP + Acetyl-CoA + HCO3- <=> ADP + Orthophosphate + Malonyl-CoA (R00742, EC 6.4.1.2). Catalysed by acetyl-CoA carboxylase, biotin carboxylase subunit: PA25_29480; acetyl-CoA carboxylase carboxyl transferase subunit alpha: accA (PA25_22580); acetyl-CoA carboxylase carboxyl transferase subunit beta: accD (PA25_21650); acetyl-CoA carboxylase biotin carboxyl carrier protein: accB (PA25_29470).
3-Hydroxypropionyl-CoA => Propenoyl-CoA. 3-Hydroxypropionyl-CoA <=> Propenoyl-CoA + H2O (R03045, EC 4.2.1.17). Catalysed by 3-hydroxyacyl-CoA dehydrogenase / enoyl-CoA hydratase / 3-hydroxybutyryl-CoA epimerase: fadJ (PA25_21100); 3-hydroxyacyl-CoA dehydrogenase / enoyl-CoA hydratase / 3-hydroxybutyryl-CoA epimerase / enoyl-CoA isomerase: fadB (PA25_00100).
Crotonoyl-CoA <=> (S)-3-Hydroxybutanoyl-CoA. (S)-3-Hydroxybutanoyl-CoA <=> Crotonoyl-CoA + H2O (R03026, EC 4.2.1.17). Catalysed by 3-hydroxyacyl-CoA dehydrogenase / enoyl-CoA hydratase / 3-hydroxybutyryl-CoA epimerase: fadJ; 3-hydroxyacyl-CoA dehydrogenase / enoyl-CoA hydratase / 3-hydroxybutyryl-CoA epimerase / enoyl-CoA isomerase: fadB.
(S)-3-Hydroxybutanoyl-CoA <=> Acetoacetyl-CoA. (S)-3-Hydroxybutanoyl-CoA + NAD+ <=> Acetoacetyl-CoA + NADH + H+ (R01975, EC 1.1.1.35). Catalysed by 3-hydroxyacyl-CoA dehydrogenase / enoyl-CoA hydratase / 3-hydroxybutyryl-CoA epimerase: fadJ; 3-hydroxyacyl-CoA dehydrogenase / enoyl-CoA hydratase / 3-hydroxybutyryl-CoA epimerase / enoyl-CoA isomerase: fadB.
Acetoacetyl-CoA <=> Acetyl-CoA. 2 Acetyl-CoA <=> CoA + Acetoacetyl-CoA (R00238, EC 2.3.1.9). Catalysed by acetyl-CoA C-acetyltransferase: ivdA (PA25_14360).
Pyruvate => Phosphoenolpyruvate. ATP + Pyruvate + H2O <=> AMP + Phosphoenolpyruvate + Orthophosphate (R00199, EC 2.7.9.2). Catalysed by pyruvate, water dikinase: ppsA (PA25_39320).
D-Glycerate => 3-Phospho-D-glycerate. ATP + D-Glycerate <=> ADP + 3-Phospho-D-glycerate (R01514, EC 2.7.1.31). Catalysed by D-glycerate 3-kinase: PA25_21290.
(S)-Malate <=> Pyruvate. (S)-Malate + NAD+ <=> Pyruvate + CO2 + NADH + H+ (R00214, EC 1.1.1.38). Catalysed by malate dehydrogenase (oxaloacetate-decarboxylating): maeA (PA25_16180).
Acetate => Acetyl-CoA. ATP + Acetate + CoA <=> AMP + Diphosphate + Acetyl-CoA (R00235, EC 6.2.1.1). Catalysed by acetyl-CoA synthetase: acsA (PA25_27360).
10-Formyltetrahydrofolate => 5,10-Methenyltetrahydrofolate. 5,10-Methenyltetrahydrofolate + H2O <=> 10-Formyltetrahydrofolate + H+ (R01655, EC 3.5.4.9). Catalysed by methylenetetrahydrofolate dehydrogenase (NADP+) / methenyltetrahydrofolate cyclohydrolase: folD (PA25_10060).
5,10-Methenyltetrahydrofolate => 5,10-Methylenetetrahydrofolate. 5,10-Methylenetetrahydrofolate + NADP+ <=> 5,10-Methenyltetrahydrofolate + NADPH (R01220, EC 1.5.1.5). Catalysed by methylenetetrahydrofolate dehydrogenase (NADP+) / methenyltetrahydrofolate cyclohydrolase: folD.
3-Oxopropanoate => Acetyl-CoA. 3-Oxopropanoate + CoA + NAD+ <=> Acetyl-CoA + CO2 + NADH + H+ (R00705, EC 1.2.1.18, 1.2.1.27). Catalysed by malonate-semialdehyde dehydrogenase (acetylating) / methylmalonate-semialdehyde dehydrogenase: ivdB (PA25_14370).
3-Oxopropanoate => Acetyl-CoA. 3-Oxopropanoate + CoA + NADP+ <=> Acetyl-CoA + CO2 + NADPH + H+ (R00706, EC 1.2.1.18). Catalysed by malonate-semialdehyde dehydrogenase (acetylating) / methylmalonate-semialdehyde dehydrogenase: ivdB.
2-Dehydro-3-deoxy-D-gluconate => 2-Dehydro-3-deoxy-6-phospho-D-gluconate. ATP + 2-Dehydro-3-deoxy-D-gluconate <=> ADP + 2-Dehydro-3-deoxy-6-phospho-D-gluconate (R01541, EC 2.7.1.45). Catalysed by 2-dehydro-3-deoxygluconokinase: kdgK (PA25_11790).
Oxaloacetate => Phosphoenolpyruvate. ATP + Oxaloacetate <=> ADP + Phosphoenolpyruvate + CO2 (R00341, EC 4.1.1.49). Catalysed by phosphoenolpyruvate carboxykinase (ATP): pckA (PA25_02190).
(S)-Malate <=> Pyruvate + CO2. (S)-Malate + NADP+ <=> Pyruvate + CO2 + NADPH + H+ (R00216, EC 1.1.1.40). Catalysed by malate dehydrogenase (oxaloacetate-decarboxylating)(NADP+): PA25_30910.
D-Ribose 5-phosphate <=> 5-Phospho-alpha-D-ribose 1-diphosphate. ATP + D-Ribose 5-phosphate <=> AMP + 5-Phospho-alpha-D-ribose 1-diphosphate (R01049, EC 2.7.6.1). Catalysed by ribose-phosphate pyrophosphokinase: prs (PA25_23790).
Pyruvate => Acetyl-CoA. Pyruvate + CoA + NAD+ <=> Acetyl-CoA + CO2 + NADH + H+ (R00209, EC 1.2.1.104). Catalysed by pyruvate dehydrogenase E1 component: PA25_26270; dihydrolipoyl dehydrogenase: lpdA; pyruvate dehydrogenase E2 component (dihydrolipoyllysine-residue acetyltransferase): PA25_26260.
Crotonoyl-CoA => Butanoyl-CoA. Butanoyl-CoA + NAD+ <=> Crotonoyl-CoA + NADH + H+ (R01171, EC 1.3.1.44). Catalysed by enoyl-[acyl-carrier protein] reductase / trans-2-enoyl-CoA reductase (NAD+): fabV (PA25_06790).
2-Oxoglutarate => Succinyl-CoA. 2-Oxoglutarate + CoA + NAD+ <=> Succinyl-CoA + CO2 + NADH + H+ (R08549, EC 1.2.1.105). Catalysed by 2-oxoglutarate dehydrogenase E1 component: sucA; dihydrolipoyl dehydrogenase: lpdA; 2-oxoglutarate dehydrogenase E2 component (dihydrolipoamide succinyltransferase): sucB.
alpha-D-Glucose 6-phosphate <=> beta-D-Fructose 6-phosphate (R02740, EC 5.3.1.9). Catalysed by glucose-6-phosphate isomerase: pgi.
L-Serine => Ammonia + Pyruvate. L-Serine <=> Pyruvate + Ammonia (R00220, EC 4.3.1.17, 4.3.1.19). Catalysed by L-serine dehydratase: sdaA-2 (PA25_20520); threonine dehydratase: ilvA (PA25_30760).
Formaldehyde => Formate. S-Formylglutathione + H2O <=> Formate + Glutathione (R00527, EC 3.1.2.12). Catalysed by S-formylglutathione hydrolase: yeiG (PA25_13950).
Formaldehyde => Formate. S-(Hydroxymethyl)glutathione + NAD+ <=> S-Formylglutathione + NADH + H+ (R06983, EC 1.1.1.284). Catalysed by S-(hydroxymethyl)glutathione dehydrogenase / alcohol dehydrogenase: frmA (PA25_13960).

## Modules complete in this genome
Serine biosynthesis, glycerate-3P => serine (M00020)
Cysteine biosynthesis, serine => cysteine (M00021)
Citrate cycle, first carbon oxidation, oxaloacetate => 2-oxoglutarate (M00010)
Citrate cycle, second carbon oxidation, 2-oxoglutarate => oxaloacetate (M00011)
Glyoxylate cycle (M00012)
Glycolysis, core module involving three-carbon compounds (M00002)
Pentose phosphate pathway (Pentose phosphate cycle) (M00004)
PRPP biosynthesis, ribose-5P => PRPP (M00005)
Pentose phosphate pathway, oxidative phase, glucose-6P => ribulose-5P (M00006)
Glycolysis (Embden-Meyerhof pathway), glucose => pyruvate (M00001)
Pentose phosphate pathway, non-oxidative phase, fructose-6P => ribose-5P (M00007)
Entner-Doudoroff pathway, glucose-6P => glyceraldehyde-3P + pyruvate (M00008)
Citrate cycle (TCA cycle, Krebs cycle) (M00009)
Glycine cleavage system (M00621)
Phosphate acetyltransferase-acetate kinase pathway, acetyl-CoA => acetate (M00579)
CAM (Crassulacean acid metabolism), dark (M00168)
Pyruvate oxidation, pyruvate => acetyl-CoA (M00307)
Methylcitrate cycle (M00982)
